Purine synthesis in Listeria monocytogenes
Subsystem of Listeria_monocytogenes_4a_L99 (opencobra/cobratoolbox), a genome-scale metabolic model of Listeria monocytogenes. It holds 11 reactions and 12 genes.

1. adenylsuccinate lyase, EC 4.3.2.2
   N6-(1,2-Dicarboxyethyl)-AMP <=> AMP + Fumarate  (cytosol)
   Genes: 565047.3.peg.1851

2. adenylosuccinate lyase, EC 4.3.2.2
   (S)-2-[5-Amino-1-(5-phospho-D-ribosyl)imidazole-4-carboxamido]succinate <=> Fumarate + 5-Amino-1-(5-Phospho-D-ribosyl)imidazole-4-carboxamide  (cytosol)
   Genes: 565047.3.peg.1851

3. phosphoribosylaminoimidazolecarboxamide formyltransferase, EC 2.1.2.3
   5-Amino-1-(5-Phospho-D-ribosyl)imidazole-4-carboxamide + 10-Formyltetrahydrofolate <=> 5-Formamido-1-(5-phospho-D-ribosyl)imidazole-4-carboxamide + 5,6,7,8-Tetrahydrofolate  (cytosol)
   Genes: 565047.3.peg.1843 and 565047.3.peg.1843

4. IMP cyclohydrolase, EC 2.1.2.3, 3.5.4.10
   H2O + IMP <=> 5-Formamido-1-(5-phospho-D-ribosyl)imidazole-4-carboxamide  (cytosol)
   Genes: 565047.3.peg.1843 and 565047.3.peg.1843

5. glutamine phosphoribosyldiphosphate amidotransferase, EC 2.4.2.14
   H2O + L-glutamine + 5-Phospho-alpha-D-ribose 1-diphosphate => Diphosphate + L-glutamate(1-) + 5-Phospho-beta-D-ribosylamine  (cytosol)
   Genes: 565047.3.peg.1846

6. phosphoribosylglycinamide synthetase
   ATP + Glycine + 5-Phospho-beta-D-ribosylamine => H+ + phosphate + ADP + N1-(5-Phospho-D-ribosyl)glycinamide  (cytosol)
   Genes: 565047.3.peg.1842

7. phosphoribosylglycinamide formyltransferase, irreversible
   10-Formyltetrahydrofolate + N1-(5-Phospho-D-ribosyl)glycinamide => H+ + 5,6,7,8-Tetrahydrofolate + N2-Formyl-N1-(5-phospho-D-ribosyl)glycinamide  (cytosol)
   Genes: 565047.3.peg.1844

8. phosphoribosylformylglycinamidine synthase, EC 6.3.5.3
   H2O + ATP + L-glutamine + N2-Formyl-N1-(5-phospho-D-ribosyl)glycinamide => H+ + phosphate + L-glutamate(1-) + ADP + 2-(Formamido)-N1-(5-phospho-D-ribosyl)acetamidine  (cytosol)
   Genes: 565047.3.peg.1849 and 565047.3.peg.1847 and 565047.3.peg.1848

9. phosphoribosylaminoimidazole synthase, EC 6.3.3.1
   ATP + 2-(Formamido)-N1-(5-phospho-D-ribosyl)acetamidine => 2 H+ + phosphate + 5-amino-1-(5-phospho-D-ribosyl)imidazole + ADP  (cytosol)
   Genes: 565047.3.peg.1845

10. Phosphoribosylaminoimidazole carboxylase
   5-amino-1-(5-phospho-D-ribosyl)imidazole + ATP + Bicarbonate => H+ + phosphate + 5-amino-1-(5-phospho-D-ribosyl)imidazole-4-carboxylate + ADP  (cytosol)
   Genes: 565047.3.peg.1853 and 565047.3.peg.1852

11. phosphoribosylaminoimidazolesuccinocarboxamide synthase, EC 6.3.2.6
   5-amino-1-(5-phospho-D-ribosyl)imidazole-4-carboxylate + ATP + L-aspartate(1-) => H+ + phosphate + ADP + (S)-2-[5-Amino-1-(5-phospho-D-ribosyl)imidazole-4-carboxamido]succinate  (cytosol)
   Genes: 565047.3.peg.1850